AGORA 1.03 Fusobacterium periodonticum 2_1_31: Galactose metabolism
Organism: Fusobacterium periodonticum 2_1_31
5 reactions and 4 genes.

- ATP + D-Galactose → ADP + (2R,3R,4S,5R,6R)-3,4,5-trihydroxy-6-(hydroxymethyl)oxan-2-yl phosphate + proton in the cytosol. Galactokinase, encoded by 469599.3.peg.2025.
- (2R,3R,4S,5R,6R)-3,4,5-trihydroxy-6-(hydroxymethyl)oxan-2-yl phosphate + proton + UTP ⇌ Diphosphate + UDP-D-galactose(2-) in the cytosol. Galactose-1-Phosphate Uridylyltransferase (EC 2.7.7.10, 2.7.7.64), encoded by 469599.3.peg.2024.
- UDPglucose ⇌ UDP-D-galactose(2-) in the cytosol. UDPglucose 4-Epimerase (EC 5.1.3.2), encoded by 469599.3.peg.2023.
- (2R,3R,4S,5R,6R)-3,4,5-trihydroxy-6-(hydroxymethyl)oxan-2-yl phosphate + UDPglucose ⇌ D-Glucose 1-phosphate + UDP-D-galactose(2-) in the cytosol. UDPglucose-Hexose-1-Phosphate Uridylyltransferase (EC 2.7.7.12), no gene assigned.
- D-Glucose 1-phosphate + proton + UTP ⇌ Diphosphate + UDPglucose in the cytosol. UTP-Glucose-1-Phosphate Uridylyltransferase, encoded by 469599.3.peg.553.

Genes: 469599.3.peg.2025, 469599.3.peg.2024, 469599.3.peg.553, 469599.3.peg.2023